Pentose and glucuronate interconversions in Lactobacillus taiwanensis
Subsystem of Lactobacillus taiwanensis strain 609h (Tjmoutinho/Lactobacillus), a genome-scale metabolic model of Lactobacillus taiwanensis. It holds 7 reactions and 7 genes.
The model file names no subsystems; reactions are grouped by the subsystem or pathway that their identifiers have in BiGG, VMH, KEGG or MetaCyc, so a group may be only a fragment of its pathway.

reaction | equation | compartment | EC | gene rule | PMID
D-xylose aldose-ketose-isomerase | Xylose <-> D-Lyxulose | cytosol | 5.3.1.5 | 508451_._6_._peg_._2179 | -
UTP:alpha-D-glucose-1-phosphate uridylyltransferase | UTP + Glucose-1-phosphate <-> PPi + UDP-glucose | cytosol | 2.7.7.9 | 508451_._6_._peg_._1699 | -
rxn05122 | H2O + Digalacturonate <-> 2 D-Galacturonate | cytosol | 3.2.1.67 | 508451_._6_._peg_._1035 | -
L-ribulose-5-phosphate 3-epimerase | L-ribulose-5-phosphate <-> L-Xylulose 5-phosphate | cytosol | 5.-.-.-, 5.1.3.1, 5.1.3.22 | 508451_._6_._peg_._1382 | -
L-Arabitol:NADP+ 1-oxidoreductase | NADP + L-Lyxitol <-> NADPH + H+ + L-Arabinose | cytosol | 1.1.1.21 | 508451_._6_._peg_._712 | -
L-Arabinose aldose-ketose-isomerase | L-Arabinose <-> L-Ribulose | cytosol | 5.3.1.4 | 508451_._6_._peg_._2185 | -
L-xylulose 1-phosphate glycolaldehyde-lyase (glycerone-phosphate-forming) | L-Xylulose 1-phosphate <-> Glycerone-phosphate + Glycolaldehyde | cytosol | 4.1.2.19 | 508451_._6_._peg_._1235 | -

Genes: 508451_._6_._peg_._2185, 508451_._6_._peg_._2179, 508451_._6_._peg_._1699, 508451_._6_._peg_._1035, 508451_._6_._peg_._1382, 508451_._6_._peg_._712, 508451_._6_._peg_._1235